# Metabolic pathways - Tepidimonas taiwanensis (part 7 of 7)
KEGG pathway ttw01100
Organism: Tepidimonas taiwanensis (Prokaryotes > Bacteria > Betaproteobacteria > Tepidimonas)
Genes are placed on KEGG's reference pathway by orthology. The organism may not use every step.

[Further reactions]
Formate <=> CO2. Formate + NAD+ <=> H+ + CO2 + NADH (R00519, EC 1.17.1.9). Catalysed by formate dehydrogenase major subunit: LCC91_00930, LCC91_08950; formate dehydrogenase iron-sulfur subunit: fdh3B (LCC91_08945); formate dehydrogenase subunit gamma: LCC91_08935; formate dehydrogenase beta subunit: LCC91_00925.
4-Guanidinobutanoate <=> 4-Aminobutanoate. 4-Guanidinobutanoate + H2O <=> 4-Aminobutanoate + Urea (R01990, EC 3.5.3.7). Catalysed by guanidinobutyrase: speB (LCC91_02805).
4-Guanidinobutanal <=> 4-Guanidinobutanoate. 4-Guanidinobutanal + NAD+ + H2O <=> 4-Guanidinobutanoate + NADH + H+ (R03177, EC 1.2.1.54). Catalysed by 4-guanidinobutyraldehyde dehydrogenase / NAD-dependent aldehyde dehydrogenase: LCC91_12220.
Indole <=> L-Tryptophan. L-Serine + Indole <=> L-Tryptophan + H2O (R00674, EC 4.2.1.20). Catalysed by tryptophan synthase alpha chain: trpA; tryptophan synthase beta chain: trpB; tryptophan synthase beta chain: LCC91_04405.
Pyridoxal phosphate <=> Pyridoxamine phosphate. Pyridoxamine phosphate + H2O + Oxygen <=> Pyridoxal phosphate + Ammonia + Hydrogen peroxide (R00277, EC 1.4.3.5). Catalysed by pyridoxamine 5'-phosphate oxidase: pdxH.
Thymine <=> Thymidine. Thymidine + Orthophosphate <=> Thymine + 2-Deoxy-D-ribose 1-phosphate (R01570, EC 2.4.2.2, 2.4.2.4). Catalysed by thymidine phosphorylase: LCC91_01550, deoA (LCC91_09490); purine/pyrimidine-nucleoside phosphorylase: LCC91_06625.
dTTP <=> dTMP. dTTP + H2O <=> dTMP + Diphosphate (R11323, EC 3.6.1.-). Catalysed by nucleoside triphosphate pyrophosphatase: LCC91_01525, LCC91_02295.
Thymidine <=> dTMP. dTMP + H2O <=> Thymidine + Orthophosphate (R01569, EC 3.1.3.5). Catalysed by 5'-nucleotidase: LCC91_01455.
3-Hydroxypimeloyl-CoA <=> 3-Oxopimeloyl-CoA. 3-Hydroxypimeloyl-CoA + NAD+ <=> 3-Oxopimeloyl-CoA + NADH + H+ (R05305, EC 1.1.1.35). Catalysed by 3-hydroxyacyl-CoA dehydrogenase: LCC91_05970, LCC91_07450.
3-Oxopimeloyl-CoA <=> Glutaryl-CoA. 3-Oxopimeloyl-CoA + CoA <=> Glutaryl-CoA + Acetyl-CoA (R05586, EC 2.3.1.16). Catalysed by acetyl-CoA acyltransferase: LCC91_05965, LCC91_07445.
Biotin <=> Biotinyl-5'-AMP. ATP + Biotin <=> Diphosphate + Biotinyl-5'-AMP (R01074, EC 6.3.4.15). Catalysed by BirA family transcriptional regulator, biotin operon repressor / biotin---[acetyl-CoA-carboxylase] ligase: LCC91_13750.
Biotinyl-5'-AMP <=> Holo-[carboxylase]. Biotinyl-5'-AMP + Apo-[carboxylase] <=> AMP + Holo-[carboxylase] (R05145, EC 6.3.4.15). Catalysed by BirA family transcriptional regulator, biotin operon repressor / biotin---[acetyl-CoA-carboxylase] ligase: LCC91_13750.
Allantoate <=> (S)-Ureidoglycine. Allantoate + H2O <=> (S)-Ureidoglycine + Ammonia + CO2 (R02423, EC 3.5.3.9). Catalysed by allantoate deiminase: uraD (LCC91_04500).
Urea <=> Urea-1-carboxylate. ATP + Urea + HCO3- <=> ADP + Orthophosphate + Urea-1-carboxylate (R00774, EC 6.3.4.6). Catalysed by urea/guanidine carboxylase: uca (LCC91_00875).
Urea-1-carboxylate <=> CO2. Urea-1-carboxylate + H2O <=> 2 CO2 + 2 Ammonia (R00005, EC 3.5.1.54). Catalysed by allophanate hydrolase: atzF (LCC91_00880).
Urea <=> HCO3-. Urea + 2 H2O <=> HCO3- + 2 Ammonia (R13420, EC 3.5.1.5). Catalysed by urease subunit alpha: ureC (LCC91_04540); urease subunit beta: LCC91_04545; urease subunit gamma: LCC91_04555.
HCO3- <=> CO2. HCO3- + H+ <=> CO2 + H2O (R10092, EC 4.2.1.1). Catalysed by carbonic anhydrase: can (LCC91_00800).
Tetrahydrobiopterin <=> 4a-Hydroxytetrahydrobiopterin. L-Phenylalanine + Tetrahydrobiopterin + Oxygen <=> L-Tyrosine + 4a-Hydroxytetrahydrobiopterin (R07211, EC 1.14.16.1). Catalysed by phenylalanine-4-hydroxylase: phhA.
4a-Hydroxytetrahydrobiopterin <=> Dihydrobiopterin. 4a-Hydroxytetrahydrobiopterin <=> Dihydrobiopterin + H2O (R04734, EC 4.2.1.96). Catalysed by 4a-hydroxytetrahydrobiopterin dehydratase: LCC91_11070.
Tetrahydrobiopterin <=> 7,8-Dihydrobiopterin. Tetrahydrobiopterin + NADP+ <=> 7,8-Dihydrobiopterin + NADPH + H+ (R11765, EC 1.5.1.3). Catalysed by dihydrofolate reductase: LCC91_08730.
L-Ornithine <=> L-Proline. L-Ornithine <=> L-Proline + Ammonia (R00671, EC 4.3.1.12). Catalysed by ornithine cyclodeaminase: LCC91_00400.
O-Acetyl-L-serine <=> S-Sulfo-L-cysteine. O-Acetyl-L-serine + Thiosulfate <=> S-Sulfo-L-cysteine + Acetate (R03132, EC 2.5.1.144). Catalysed by S-sulfo-L-cysteine synthase (O-acetyl-L-serine-dependent): cysM (LCC91_08435).
Reduced FMN <=> Prenylated FMNH2. Dimethylallyl phosphate + Reduced FMN <=> Prenylated FMNH2 + Orthophosphate (R11225, EC 2.5.1.129). Catalysed by flavin prenyltransferase: LCC91_04750.
Molybdoenzyme molybdenum cofactor <=> Guanylyl molybdenum cofactor. Molybdoenzyme molybdenum cofactor + GTP <=> Guanylyl molybdenum cofactor + Diphosphate (R11581, EC 2.7.7.77). Catalysed by molybdenum cofactor guanylyltransferase: mobA (LCC91_04250).
5-Oxoproline <=> L-Glutamate. ATP + 5-Oxoproline + 2 H2O <=> ADP + Orthophosphate + L-Glutamate (R00251, EC 3.5.2.9). Catalysed by 5-oxoprolinase (ATP-hydrolysing) subunit A: LCC91_11960.
Propanoate <=> Propanoyl-CoA. ATP + Propanoate + CoA <=> AMP + Diphosphate + Propanoyl-CoA (R00925, EC 6.2.1.1, 6.2.1.17). Catalysed by acetyl-CoA synthetase: LCC91_06670, acs; propionyl-CoA synthetase: LCC91_05425.
D-Tagatose 6-phosphate <=> D-Tagatose 1,6-bisphosphate. D-Tagatose 6-phosphate + ATP <=> D-Tagatose 1,6-bisphosphate + ADP (R03236, EC 2.7.1.11). Catalysed by ATP-dependent phosphofructokinase / diphosphate-dependent phosphofructokinase: LCC91_11635.
myo-Inositol 4-phosphate <=> myo-Inositol. myo-Inositol 4-phosphate + H2O <=> myo-Inositol + Orthophosphate (R01186, EC 3.1.3.25). Catalysed by myo-inositol-1(or 4)-monophosphatase: LCC91_07065.
4-Aminobutyraldehyde <=> 4-Aminobutanoate. 4-Aminobutyraldehyde + NAD+ + H2O <=> 4-Aminobutanoate + NADH + H+ (R02549, EC 1.2.1.-). Catalysed by 4-guanidinobutyraldehyde dehydrogenase / NAD-dependent aldehyde dehydrogenase: LCC91_12220.
Putrescine <=> 4-Aminobutyraldehyde. Putrescine + Pyruvate <=> 4-Aminobutyraldehyde + L-Alanine (R08714, EC 2.6.1.113). Catalysed by putrescine---pyruvate transaminase: LCC91_12190.
Creatinine <=> Creatine. Creatinine + H2O <=> Creatine (R01884, EC 3.5.2.10). Catalysed by creatinine amidohydrolase: LCC91_12980.
L-Glutamate 5-semialdehyde <=> L-Glutamate. L-Glutamate 5-semialdehyde + NAD+ + H2O <=> L-Glutamate + NADH + H+ (R00245, EC 1.2.1.88). Catalysed by RHH-type transcriptional regulator, proline utilization regulon repressor / proline dehydrogenase / delta 1-pyrroline-5-carboxylate dehydrogenase: putA.
sn-Glycerol 3-phosphate <=> Glycerone phosphate. sn-Glycerol 3-phosphate + NAD+ <=> Glycerone phosphate + NADH + H+ (R00842, EC 1.1.1.94). Catalysed by glycerol-3-phosphate dehydrogenase (NAD(P)+): LCC91_07180.
sn-Glycerol 3-phosphate <=> Glycerone phosphate. sn-Glycerol 3-phosphate + NADP+ <=> Glycerone phosphate + NADPH + H+ (R00844, EC 1.1.1.94). Catalysed by glycerol-3-phosphate dehydrogenase (NAD(P)+): LCC91_07180.
sn-Glycerol 3-phosphate <=> Glycerol. ATP + Glycerol <=> ADP + sn-Glycerol 3-phosphate (R00847, EC 2.7.1.30). Catalysed by glycerol kinase: glpK (LCC91_11810).
sn-Glycerol 3-phosphate <=> Glycerone phosphate. sn-Glycerol 3-phosphate + FAD <=> Glycerone phosphate + FADH2 (R00848, EC 1.1.5.3). Catalysed by glycerol-3-phosphate dehydrogenase: glpD (LCC91_00565).
sn-Glycerol 3-phosphate <=> 1-Acyl-sn-glycerol 3-phosphate. Acyl phosphate + sn-Glycerol 3-phosphate <=> 1-Acyl-sn-glycerol 3-phosphate + Orthophosphate (R12241, EC 2.3.1.275). Catalysed by acyl phosphate:glycerol-3-phosphate acyltransferase: plsY (LCC91_06660).
1,2-Diacyl-sn-glycerol <=> Phosphatidate. ATP + 1,2-Diacyl-sn-glycerol <=> ADP + Phosphatidate (R02240, EC 2.7.1.107). Catalysed by diacylglycerol kinase (ATP): LCC91_03590.
Ethanolamine <=> Acetaldehyde. Ethanolamine <=> Acetaldehyde + Ammonia (R00749, EC 4.3.1.7). Catalysed by ethanolamine ammonia-lyase large subunit: LCC91_10690; ethanolamine ammonia-lyase small subunit: eutC (LCC91_10685).
CDP-diacylglycerol <=> Phosphatidylglycerophosphate. CDP-diacylglycerol + sn-Glycerol 3-phosphate <=> CMP + Phosphatidylglycerophosphate (R01801, EC 2.7.8.5). Catalysed by CDP-diacylglycerol---glycerol-3-phosphate 3-phosphatidyltransferase: pgsA (LCC91_03185).
Phosphatidylglycerophosphate <=> Phosphatidylglycerol. Phosphatidylglycerophosphate + H2O <=> Phosphatidylglycerol + Orthophosphate (R02029, EC 3.1.3.27). Catalysed by phosphatidylglycerophosphatase A: LCC91_11395.
Cardiolipin <=> Phosphatidylglycerol. 2 Phosphatidylglycerol <=> Cardiolipin + Glycerol (R07390, EC 2.7.8.-). Catalysed by cardiolipin synthase A/B: clsB (LCC91_07230).
D-Glucose 6-phosphate <=> D-Glucose. ATP + D-Glucose <=> ADP + D-Glucose 6-phosphate (R00299, EC 2.7.1.2). Catalysed by glucokinase: glk.
D-Glucose 6-phosphate <=> D-Fructose 6-phosphate (R00771, EC 5.3.1.9). Catalysed by glucose-6-phosphate isomerase: pgi.
Cys-Gly <=> Glycine + L-Cysteine. Cys-Gly + H2O <=> L-Cysteine + Glycine (R00899, EC 3.4.11.1, 3.4.11.2). Catalysed by leucyl aminopeptidase: LCC91_06225; aminopeptidase N: pepN (LCC91_06690).
Glutathione <=> R-S-Glutathione. RX + Glutathione <=> Halide + R-S-Glutathione (R03522, EC 2.5.1.18). Catalysed by glutathione S-transferase: LCC91_00305, LCC91_06920, LCC91_06995, LCC91_13760.
R-S-Cysteinylglycine <=> S-Substituted L-cysteine. R-S-Cysteinylglycine + H2O <=> S-Substituted L-cysteine + Glycine (R04951, EC 3.4.11.1, 3.4.11.2). Catalysed by leucyl aminopeptidase: LCC91_06225; aminopeptidase N: pepN.
Glutathione disulfide <=> Glutathione. 2 Glutathione + NADP+ <=> Glutathione disulfide + NADPH + H+ (R00115, EC 1.8.1.7). Catalysed by glutathione reductase (NADPH): gorA (LCC91_13225).
Glutathione disulfide <=> Glutathione. Hydrogen peroxide + 2 Glutathione <=> Glutathione disulfide + 2 H2O (R00274, EC 1.11.1.9). Catalysed by glutathione peroxidase: LCC91_11660.
Glutathione disulfide <=> Glutathione. 2 Glutathione + ROOH <=> Glutathione disulfide + H2O + ROH (R12578, EC 1.11.1.27). Catalysed by glutaredoxin/glutathione-dependent peroxiredoxin: LCC91_13605.
Nitroalkane <=> Nitrite. Ethylnitronate + Oxygen + Reduced FMN <=> Acetaldehyde + Nitrite + FMN + H2O (R00025, EC 1.13.12.16). Catalysed by nitronate monooxygenase: LCC91_03695, LCC91_04725, LCC91_08725.
(R)-Malate <=> Pyruvate. (R)-Malate + NAD+ <=> Pyruvate + CO2 + NADH + H+ (R00215, EC 1.1.1.83). Catalysed by tartrate dehydrogenase/decarboxylase / D-malate dehydrogenase: LCC91_03195.
4-Hydroxy-2-oxoglutarate <=> Glyoxylate. 4-Hydroxy-2-oxoglutarate <=> Pyruvate + Glyoxylate (R00470, EC 4.1.3.42). Catalysed by 2-dehydro-3-deoxyphosphogluconate aldolase / (4S)-4-hydroxy-2-oxoglutarate aldolase: eda.
L-Asparagine <=> L-Aspartate. L-Asparagine + H2O <=> L-Aspartate + Ammonia (R00485, EC 3.5.1.1). Catalysed by L-asparaginase: LCC91_02175.
L-Asparagine <=> L-Aspartate. ATP + L-Aspartate + L-Glutamine + H2O <=> AMP + Diphosphate + L-Asparagine + L-Glutamate (R00578, EC 6.3.5.4). Catalysed by asparagine synthase (glutamine-hydrolysing): asnB (LCC91_03290), asnB (LCC91_03335), asnB (LCC91_03380).
ITP <=> IMP. ITP + H2O <=> IMP + Diphosphate (R00720, EC 3.6.1.66). Catalysed by XTP/dITP diphosphohydrolase: rdgB.
ITP <=> IDP. ATP + IDP <=> ADP + ITP (R00722, EC 2.7.4.6). Catalysed by nucleoside-diphosphate kinase: ndk.
ADP-ribose <=> D-Ribose 5-phosphate. ADP-ribose + H2O <=> AMP + D-Ribose 5-phosphate (R01054, EC 3.6.1.13, 3.6.1.-). Catalysed by ADP-ribose diphosphatase: LCC91_06435.
O-Acetyl-L-homoserine <=> L-Homocysteine. O-Acetyl-L-homoserine + Hydrogen sulfide <=> L-Homocysteine + Acetate (R01287, EC 2.5.1.49). Catalysed by O-acetylhomoserine (thiol)-lyase: LCC91_01970, LCC91_10650.
Acyl-[acyl-carrier protein] <=> trans-2,3-Dehydroacyl-[acyl-carrier protein]. Acyl-[acyl-carrier protein] + NADP+ <=> trans-2,3-Dehydroacyl-[acyl-carrier protein] + NADPH + H+ (R01404, EC 1.3.1.10). Catalysed by enoyl-[acyl-carrier protein] reductase I: fabI.
Cob(I)alamin <=> Cobamide coenzyme. ATP + Cob(I)alamin <=> Triphosphate + Cobamide coenzyme (R01492, EC 2.5.1.17). Catalysed by cob(I)alamin adenosyltransferase: LCC91_12320; cob(I)alamin adenosyltransferase: cobO.
Deoxycytidine <=> dCMP. dCMP + H2O <=> Deoxycytidine + Orthophosphate (R01664, EC 3.1.3.5). Catalysed by 5'-nucleotidase: LCC91_01455.
Pyridoxal <=> Pyridoxamine. Pyridoxamine + H2O + Oxygen <=> Pyridoxal + Ammonia + Hydrogen peroxide (R01710, EC 1.4.3.5). Catalysed by pyridoxamine 5'-phosphate oxidase: pdxH.
Pyridoxal <=> Pyridoxine. Pyridoxine + Oxygen <=> Pyridoxal + Hydrogen peroxide (R01711, EC 1.4.3.5). Catalysed by pyridoxamine 5'-phosphate oxidase: pdxH.
(R)-S-Lactoylglutathione <=> (R)-Lactate. (R)-S-Lactoylglutathione + H2O <=> Glutathione + (R)-Lactate (R01736, EC 3.1.2.6). Catalysed by hydroxyacylglutathione hydrolase: gloB (LCC91_06830), LCC91_11040.
2-Keto-D-gluconic acid <=> D-Gluconic acid. D-Gluconic acid + NADP+ <=> 2-Keto-D-gluconic acid + NADPH + H+ (R01739, EC 1.1.1.215). Catalysed by glyoxylate/hydroxypyruvate/2-ketogluconate reductase: LCC91_03085.
O-Acetyl-L-homoserine <=> L-Homoserine. Acetyl-CoA + L-Homoserine <=> CoA + O-Acetyl-L-homoserine (R01776, EC 2.3.1.31). Catalysed by homoserine O-acetyltransferase/O-succinyltransferase: LCC91_00590.
O-Acetyl-L-homoserine <=> L-Homocysteine. O-Acetyl-L-homoserine + Thiosulfate + Thioredoxin + H+ <=> L-Homocysteine + Sulfite + Thioredoxin disulfide + Acetate (R02026). Catalysed by O-acetylhomoserine (thiol)-lyase: LCC91_01970, LCC91_10650.
Nicotinamide-beta-riboside <=> Nicotinamide. Nicotinamide-beta-riboside + Orthophosphate <=> Nicotinamide + alpha-D-Ribose 1-phosphate (R02294, EC 2.4.2.1). Catalysed by purine-nucleoside phosphorylase: LCC91_09480.
Nicotinamide-beta-riboside <=> Nicotinamide D-ribonucleotide. Nicotinamide D-ribonucleotide + H2O <=> Nicotinamide-beta-riboside + Orthophosphate (R02323, EC 3.1.3.5). Catalysed by 5'-nucleotidase: LCC91_01455.
Nicotinamide D-ribonucleotide <=> NAD+. ATP + Nicotinamide D-ribonucleotide <=> Diphosphate + NAD+ (R00137, EC 2.7.7.18). Catalysed by nicotinate-nucleotide adenylyltransferase: nadD.
Nicotinamide D-ribonucleotide <=> Nicotinate D-ribonucleotide. Nicotinamide D-ribonucleotide + H2O <=> Nicotinate D-ribonucleotide + Ammonia (R02322, EC 3.5.1.42). Catalysed by nicotinamide-nucleotide amidase: LCC91_11400.
2,4-Diketo-3-deoxy-L-fuconate <=> (S)-Lactate. 2,4-Diketo-3-deoxy-L-fuconate + H2O <=> (S)-Lactate + Pyruvate (R10691, EC 3.7.1.26). Catalysed by 2,4-didehydro-3-deoxy-L-rhamnonate hydrolase: LCC91_02885.
Deoxycytidine <=> Deoxyuridine. Deoxycytidine + H2O <=> Deoxyuridine + Ammonia (R02485, EC 3.5.4.5). Catalysed by cytidine deaminase: LCC91_09475.
Deoxyuridine <=> dUMP. dUMP + H2O <=> Deoxyuridine + Orthophosphate (R02102, EC 3.1.3.5). Catalysed by 5'-nucleotidase: LCC91_01455.
Deoxyuridine <=> Uracil. Deoxyuridine + Orthophosphate <=> Uracil + 2-Deoxy-D-ribose 1-phosphate (R02484, EC 2.4.2.4, 2.4.2.1). Catalysed by thymidine phosphorylase: LCC91_01550, deoA; purine-nucleoside phosphorylase: LCC91_09480.
(R)-Lactaldehyde <=> Methylglyoxal. (R)-Lactaldehyde + NAD+ <=> Methylglyoxal + NADH + H+ (R02527, EC 1.1.1.79). Catalysed by glyoxylate/hydroxypyruvate reductase: LCC91_00905.
(R)-S-Lactoylglutathione <=> Methylglyoxal. (R)-S-Lactoylglutathione <=> Glutathione + Methylglyoxal (R02530, EC 4.4.1.5). Catalysed by lactoylglutathione lyase: gloA (LCC91_01475), LCC91_05510.
beta-D-Fructose 6-phosphate <=> alpha-D-Glucose 6-phosphate. alpha-D-Glucose 6-phosphate <=> beta-D-Fructose 6-phosphate (R02740, EC 5.3.1.9). Catalysed by glucose-6-phosphate isomerase: pgi.
2-Deoxy-D-ribose 1-phosphate <=> 2-Deoxy-D-ribose 5-phosphate (R02749, EC 5.4.2.7). Catalysed by phosphopentomutase: LCC91_09495.
2-Deoxy-D-ribose 5-phosphate <=> D-Glyceraldehyde 3-phosphate. 2-Deoxy-D-ribose 5-phosphate <=> D-Glyceraldehyde 3-phosphate + Acetaldehyde (R01066, EC 4.1.2.4). Catalysed by deoxyribose-phosphate aldolase: deoC (LCC91_09485).
3-Oxoacyl-[acyl-carrier protein] <=> (3R)-3-Hydroxyacyl-[acyl-carrier protein]. (3R)-3-Hydroxyacyl-[acyl-carrier protein] + NADP+ <=> 3-Oxoacyl-[acyl-carrier protein] + NADPH + H+ (R02767, EC 1.1.1.100). Catalysed by 3-oxoacyl-[acyl-carrier protein] reductase: LCC91_09255, fabG.
(3R)-3-Hydroxyacyl-[acyl-carrier protein] <=> trans-2,3-Dehydroacyl-[acyl-carrier protein]. (3R)-3-Hydroxyacyl-[acyl-carrier protein] <=> trans-2,3-Dehydroacyl-[acyl-carrier protein] + H2O (R10208, EC 4.2.1.59). Catalysed by 3-hydroxyacyl-[acyl-carrier-protein] dehydratase: fabZ.
UDP-N-acetylmuramoyl-L-alanine <=> UDP-N-acetylmuramoyl-L-alanyl-D-glutamate. ATP + UDP-N-acetylmuramoyl-L-alanine + D-Glutamate <=> ADP + Orthophosphate + UDP-N-acetylmuramoyl-L-alanyl-D-glutamate (R02783, EC 6.3.2.9). Catalysed by UDP-N-acetylmuramoylalanine--D-glutamate ligase: murD (LCC91_10835).
UDP-N-acetylmuramoyl-L-alanyl-gamma-D-glutamyl-L-lysine <=> UDPMurNAc(oyl-L-Ala-D-gamma-Glu-L-Lys-D-Ala-D-Ala). ATP + UDP-N-acetylmuramoyl-L-alanyl-gamma-D-glutamyl-L-lysine + D-Alanyl-D-alanine <=> ADP + Orthophosphate + UDPMurNAc(oyl-L-Ala-D-gamma-Glu-L-Lys-D-Ala-D-Ala) (R04573, EC 6.3.2.10). Catalysed by UDP-N-acetylmuramoyl-tripeptide--D-alanyl-D-alanine ligase: murF.
UDPMurNAc(oyl-L-Ala-D-gamma-Glu-L-Lys-D-Ala-D-Ala) <=> MurAc(oyl-L-Ala-D-gamma-Glu-L-Lys-D-Ala-D-Ala)-diphospho-undecaprenol. UDPMurNAc(oyl-L-Ala-D-gamma-Glu-L-Lys-D-Ala-D-Ala) + di-trans,poly-cis-Undecaprenyl phosphate <=> UMP + MurAc(oyl-L-Ala-D-gamma-Glu-L-Lys-D-Ala-D-Ala)-diphospho-undecaprenol (R05629, EC 2.7.8.13). Catalysed by phospho-N-acetylmuramoyl-pentapeptide-transferase: mraY.
MurAc(oyl-L-Ala-D-gamma-Glu-L-Lys-D-Ala-D-Ala)-diphospho-undecaprenol <=> Undecaprenyl-diphospho-N-acetylmuramoyl-(N-acetylglucosamine)-L-alanyl-gamma-D-glutamyl-L-lysyl-D-alanyl-D-alanine. MurAc(oyl-L-Ala-D-gamma-Glu-L-Lys-D-Ala-D-Ala)-diphospho-undecaprenol + UDP-N-acetyl-alpha-D-glucosamine <=> Undecaprenyl-diphospho-N-acetylmuramoyl-(N-acetylglucosamine)-L-alanyl-gamma-D-glutamyl-L-lysyl-D-alanyl-D-alanine + UDP (R05662, EC 2.4.1.227). Catalysed by UDP-N-acetylglucosamine--N-acetylmuramyl-(pentapeptide) pyrophosphoryl-undecaprenol N-acetylglucosamine transferase: murG.
XTP <=> Xanthosine 5'-phosphate. XTP + H2O <=> Xanthosine 5'-phosphate + Diphosphate (R02720, EC 3.6.1.66). Catalysed by XTP/dITP diphosphohydrolase: rdgB.
Pantetheine <=> Pantetheine 4'-phosphate. ATP + Pantetheine <=> ADP + Pantetheine 4'-phosphate (R02971, EC 2.7.1.33). Catalysed by type III pantothenate kinase: LCC91_10490.
UDP-N-acetylmuramoyl-L-alanine <=> UDP-N-acetylmuramate. ATP + UDP-N-acetylmuramate + L-Alanine <=> ADP + Orthophosphate + UDP-N-acetylmuramoyl-L-alanine (R03193, EC 6.3.2.8). Catalysed by UDP-N-acetylmuramate--alanine ligase: murC (LCC91_10820).
Carbamate <=> Carbamoyl phosphate. ATP + Carbamate <=> ADP + Carbamoyl phosphate (R01395, EC 6.3.5.5). Catalysed by carbamoyl-phosphate synthase large subunit: carB; carbamoyl-phosphate synthase small subunit: carA.
Hydrogen selenide <=> Selenophosphoric acid. ATP + Hydrogen selenide + H2O <=> AMP + Selenophosphoric acid + Orthophosphate (R03595, EC 2.7.9.3). Catalysed by selenide, water dikinase: selD (LCC91_00490).
Glutaminyl-tRNA <=> L-Glutamine. ATP + L-Glutamine + tRNA(Gln) <=> AMP + Diphosphate + Glutaminyl-tRNA (R03652, EC 6.1.1.18). Catalysed by glutaminyl-tRNA synthetase: LCC91_02020.
Phylloquinone <=> Phylloquinol. Phylloquinone + NADH + H+ <=> Phylloquinol + NAD+ (R03816, EC 1.6.5.2). Catalysed by NAD(P)H dehydrogenase (quinone): LCC91_08665.
Glutaminyl-tRNA <=> L-Glutamyl-tRNA(Gln). Glutaminyl-tRNA + L-Glutamate + Orthophosphate + ADP <=> L-Glutamyl-tRNA(Gln) + L-Glutamine + ATP + H2O (R03905, EC 6.3.5.7). Catalysed by aspartyl-tRNA(Asn)/glutamyl-tRNA(Gln) amidotransferase subunit A: gatA (LCC91_01405); aspartyl-tRNA(Asn)/glutamyl-tRNA(Gln) amidotransferase subunit B: gatB (LCC91_01420); aspartyl-tRNA(Asn)/glutamyl-tRNA(Gln) amidotransferase subunit C: gatC (LCC91_01400).
3-Hydroxyisovaleryl-CoA <=> 3-Methylcrotonyl-CoA. 3-Hydroxyisovaleryl-CoA <=> 3-Methylcrotonyl-CoA + H2O (R04137, EC 4.2.1.17). Catalysed by enoyl-CoA hydratase: LCC91_01280.
(2S,3S)-3-Hydroxy-2-methylbutanoyl-CoA <=> 2-Methylbut-2-enoyl-CoA. (2S,3S)-3-Hydroxy-2-methylbutanoyl-CoA <=> 2-Methylbut-2-enoyl-CoA + H2O (R04204, EC 4.2.1.17). Catalysed by enoyl-CoA hydratase: LCC91_01280.
2-Methylbut-2-enoyl-CoA <=> (S)-2-Methylbutanoyl-CoA. (S)-2-Methylbutanoyl-CoA + Acceptor <=> 2-Methylbut-2-enoyl-CoA + Reduced acceptor (R03172, EC 1.3.8.1, 1.3.8.7). Catalysed by butyryl-CoA dehydrogenase: LCC91_00815; acyl-CoA dehydrogenase: LCC91_05690.
3-(3-Hydroxyphenyl)propanoic acid <=> 3-(2,3-Dihydroxyphenyl)propanoate. 3-(3-Hydroxyphenyl)propanoic acid + Oxygen + NADH + H+ <=> 3-(2,3-Dihydroxyphenyl)propanoate + H2O + NAD+ (R06786, EC 1.14.13.127). Catalysed by 3-(3-hydroxy-phenyl)propionate hydroxylase: LCC91_02925.
L-Selenocystathionine <=> Selenohomocysteine. L-Selenocystathionine + H2O <=> Selenohomocysteine + Ammonia + Pyruvate (R04941, EC 4.4.1.13). Catalysed by cysteine-S-conjugate beta-lyase: LCC91_04155.
Selenohomocysteine <=> L-Selenomethionine. Selenohomocysteine + 5-Methyltetrahydropteroyltri-L-glutamate <=> L-Selenomethionine + Tetrahydropteroyltri-L-glutamate (R09365, EC 2.1.1.13). Catalysed by 5-methyltetrahydrofolate--homocysteine methyltransferase: metH, LCC91_13075.
L-Selenomethionine <=> Selenomethionyl-tRNA(Met). ATP + L-Selenomethionine + tRNA(Met) <=> AMP + Diphosphate + Selenomethionyl-tRNA(Met) (R04773, EC 6.1.1.10). Catalysed by methionyl-tRNA synthetase: metG (LCC91_08995).
Cobalt-precorrin 3 <=> Cobalt-precorrin 4. Cobalt-precorrin 3 + S-Adenosyl-L-methionine <=> Cobalt-precorrin 4 + S-Adenosyl-L-homocysteine (R05809, EC 2.1.1.131). Catalysed by precorrin-3B C17-methyltransferase / cobalt-factor III methyltransferase: cobJ.
(R,R)-Tartaric acid <=> 2-Hydroxy-3-oxosuccinate. (R,R)-Tartaric acid + NAD+ <=> 2-Hydroxy-3-oxosuccinate + NADH + H+ (R06180, EC 1.1.1.93). Catalysed by tartrate dehydrogenase/decarboxylase / D-malate dehydrogenase: LCC91_03195.
(S)-2-Aminobutanoate <=> 2-Oxobutanoate. (S)-2-Aminobutanoate + 2-Oxoglutarate <=> 2-Oxobutanoate + L-Glutamate (R10991, EC 2.6.1.42). Catalysed by branched-chain amino acid aminotransferase: LCC91_07410.
(S)-2-Aminobutanoate <=> gamma-L-Glutamyl-L-2-aminobutyrate. ATP + L-Glutamate + (S)-2-Aminobutanoate <=> ADP + Orthophosphate + gamma-L-Glutamyl-L-2-aminobutyrate (R10993, EC 6.3.2.2). Catalysed by glutamate---cysteine ligase: gshA.
gamma-L-Glutamyl-L-2-aminobutyrate <=> Ophthalmate. ATP + gamma-L-Glutamyl-L-2-aminobutyrate + Glycine <=> ADP + Orthophosphate + Ophthalmate (R10994, EC 6.3.2.3). Catalysed by glutathione synthase: gshB.
H. pylori KDO2-lipid IVA <=> Stearoyl-KDO2-lipid IVA. Octadecanoyl-[acyl-carrier protein] + H. pylori KDO2-lipid IVA <=> Stearoyl-KDO2-lipid IVA + Acyl-carrier protein (R12193, EC 2.3.1.-). Catalysed by Kdo2-lipid IVA lauroyltransferase/acyltransferase: LCC91_10290, LCC91_12230.
Acyl-[acyl-carrier protein] <=> Acyl phosphate. Acyl-[acyl-carrier protein] + Orthophosphate <=> Acyl phosphate + Acyl-carrier protein (R12240, EC 2.3.1.274). Catalysed by phosphate acyltransferase: plsX (LCC91_09855).
Acyl-[acyl-carrier protein] + Malonyl-[acyl-carrier protein] <=> 3-Oxoacyl-[acyl-carrier protein] + CO2 + Acyl-carrier protein (R02768, EC 2.3.1.179). Catalysed by 3-oxoacyl-[acyl-carrier-protein] synthase II: fabF.

[Other genes on the map]
ccoN (LCC91_09070): cytochrome-c oxidase, cbb3-type subunit I [K00404; EC 7.1.1.9]
ccoO (LCC91_09065): cytochrome-c oxidase, cbb3-type subunit II [K00405]
ccoP (LCC91_09055): cytochrome-c oxidase, cbb3-type subunit III [K00406]
LCC91_09060: cbb3-type cytochrome c oxidase subunit 3 [K00407]
petA (LCC91_10025): ubiquinol-cytochrome c reductase iron-sulfur subunit [K00411; EC 7.1.1.8]
LCC91_10020: cytochrome bc complex cytochrome b subunit [K00412]
LCC91_10015: cytochrome c1 [K00413]
LCC91_08160: fatty acid desaturase [K00507; EC 1.14.19.1]
atpB (LCC91_00045): F0F1 ATP synthase subunit A [K02108]
LCC91_00055: F0F1 ATP synthase subunit B [K02109]
atpE (LCC91_00050): F0F1 ATP synthase subunit C [K02110]
atpA (LCC91_00065): F0F1 ATP synthase subunit alpha [K02111; EC 7.1.2.2, 7.2.2.1]
atpD (LCC91_00075): F0F1 ATP synthase subunit beta [K02112; EC 7.1.2.2, 7.2.2.1]
LCC91_00060: F0F1 ATP synthase subunit delta [K02113]
LCC91_00080: F0F1 ATP synthase subunit epsilon [K02114]
atpG (LCC91_00070): F0F1 ATP synthase subunit gamma [K02115]
LCC91_08495: cytochrome c oxidase assembly protein [K02258]
ctaD (LCC91_08505): cytochrome c oxidase subunit I [K02274; EC 7.1.1.9]
coxB (LCC91_08510): cytochrome c oxidase subunit II [K02275; EC 7.1.1.9]
LCC91_08485: cytochrome c oxidase subunit 3 [K02276; EC 7.1.1.9]
LCC91_07420: O-antigen ligase family protein [K02847; EC 2.4.99.26]
LCC91_10855: penicillin-binding protein 2 [K03587; EC 3.4.16.4]
mtgA (LCC91_10780): monofunctional biosynthetic peptidoglycan transglycosylase [K03814; EC 2.4.99.28]
LCC91_10235: penicillin-binding protein 1A [K05366; EC 2.4.99.28, 3.4.16.4]
mrdA (LCC91_01380): penicillin-binding protein 2 [K05515; EC 3.4.16.4]
LCC91_11110: D-alanyl-D-alanine carboxypeptidase [K07258; EC 3.4.16.4]
dacB (LCC91_11560): D-alanyl-D-alanine carboxypeptidase/D-alanyl-D-alanine-endopeptidase [K07259; EC 3.4.16.4, 3.4.21.-]
LCC91_08240: c-type cytochrome [K08738]
LCC91_09115: c-type cytochrome [K08738]
LCC91_10935: c-type cytochrome [K08738]
LCC91_04760: SCP2 sterol-binding domain-containing protein [K24843]

[Modules complete in this genome]
Valine/isoleucine biosynthesis, pyruvate => valine / 2-oxobutanoate => isoleucine (M00019)
Serine biosynthesis, glycerate-3P => serine (M00020)
Shikimate pathway, phosphoenolpyruvate + erythrose-4P => chorismate (M00022)
Tryptophan biosynthesis, chorismate => tryptophan (M00023)
Phenylalanine biosynthesis, chorismate => phenylpyruvate => phenylalanine (M00024)
Tyrosine biosynthesis, chorismate => HPP => tyrosine (M00025)
Riboflavin biosynthesis, plants and bacteria, GTP => riboflavin/FMN/FAD (M00125)
Tetrahydrofolate biosynthesis, GTP => THF (M00126)
Histidine biosynthesis, PRPP => histidine (M00026)
Ornithine biosynthesis, glutamate => ornithine (M00028)
De novo purine biosynthesis, PRPP + glutamine => IMP (M00048)
Adenine ribonucleotide biosynthesis, IMP => ADP,ATP (M00049)
Guanine ribonucleotide biosynthesis, IMP => GDP,GTP (M00050)
Pyrimidine ribonucleotide biosynthesis, UMP => UDP/UTP,CDP/CTP (M00052)
Cytochrome c oxidase, cbb3-type (M00156)
Deoxyribonucleotide biosynthesis, ADP/GDP/CDP/UDP => dATP/dGTP/dCTP/dUTP (M00053)
beta-Oxidation, acyl-CoA synthesis (M00086)
CMP-KDO biosynthesis, ribulose-5P => CMP-KDO (M00063)
Histidine degradation, histidine => N-formiminoglutamate => glutamate (M00045)
NADH:quinone oxidoreductase, prokaryotes (M00144)
Succinate dehydrogenase, prokaryotes (M00149)
Citrate cycle, first carbon oxidation, oxaloacetate => 2-oxoglutarate (M00010)
Citrate cycle, second carbon oxidation, 2-oxoglutarate => oxaloacetate (M00011)
Glyoxylate cycle (M00012)
Glycolysis, core module involving three-carbon compounds (M00002)
Gluconeogenesis, oxaloacetate => fructose-6P (M00003)
PRPP biosynthesis, ribose-5P => PRPP (M00005)
Glycolysis (Embden-Meyerhof pathway), glucose => pyruvate (M00001)
NAD biosynthesis, aspartate => quinolinate => NAD (M00115)
Glutathione biosynthesis, glutamate => glutathione (M00118)
Pantothenate biosynthesis, valine/L-aspartate => pantothenate (M00119)
Pentose phosphate pathway, non-oxidative phase, fructose-6P => ribose-5P (M00007)
Entner-Doudoroff pathway, glucose-6P => glyceraldehyde-3P + pyruvate (M00008)
Citrate cycle (TCA cycle, Krebs cycle) (M00009)
Proline biosynthesis, glutamate => proline (M00015)
Lysine biosynthesis, succinyl-DAP pathway, aspartate => lysine (M00016)
Threonine biosynthesis, aspartate => homoserine => threonine (M00018)
Coenzyme A biosynthesis, pantothenate => CoA (M00120)
Heme biosynthesis, plants and bacteria, glutamate => heme (M00121)
Cobalamin biosynthesis, cobyrinate a,c-diamide => cobalamin (M00122)
Cytochrome bc1 complex respiratory unit (M00151)
Cytochrome c oxidase, prokaryotes (M00155)
Glycine cleavage system (M00621)
Sulfur oxidation, SOX system, thiosulfate => sulfate (M00595)
Isoleucine biosynthesis, threonine => 2-oxobutanoate => isoleucine (M00570)
F-type ATPase, prokaryotes and chloroplasts (M00157)
Leucine biosynthesis, 2-oxoisovalerate => 2-oxoisocaproate (M00432)
Fatty acid biosynthesis, initiation (M00082)
Fatty acid biosynthesis, elongation (M00083)
CAM (Crassulacean acid metabolism), dark (M00168)
Pyruvate oxidation, pyruvate => acetyl-CoA (M00307)
beta-Oxidation (M00087)
Phosphatidylethanolamine (PE) biosynthesis, PA => PS => PE (M00093)
Reductive pentose phosphate cycle (Calvin cycle) (M00165)
Arginine biosynthesis, ornithine => arginine (M00844)
dTDP-L-Rha biosynthesis, Glc-1P => dTDP-L-Rha (M00793)
Lipoic acid biosynthesis, plants and bacteria, octanoyl-ACP => dihydrolipoyl-E2/H (M00881)
Molybdenum cofactor biosynthesis, GTP => molybdenum cofactor (M00880)
Pyrimidine deoxyribonucleotide biosynthesis, UDP => dTTP (M00938)
Proline degradation, proline => glutamate (M00970)
Guanine ribonucleotide degradation, GMP => Urate (M00959)
UDP-GlcNAc biosynthesis, prokaryotes, Fru-6P => UDP-GlcNAc (M00909)
Adenine ribonucleotide degradation, AMP => Urate (M00958)
Ubiquinone biosynthesis, O2-independent, prokaryotes, chorismate (+ polyprenyl-PP) => ubiquinol (M00989)
UDP-MurNAc biosynthesis, Fru-6P => UDP-MurNAc (M00995)
UDP-GlcA/GalA biosynthesis, UDP-Glc => UDP-GlcA => UDP-GalA (M00999)
UDP-ManNAc3NAcA biosynthesis, UDP-GlcNAc => UDP-ManNAc3NAcA (M01035)
UDP-MurNAc biosynthesis, anhMurNAc => UDP-MurNAc (M00996)
Sulfide oxidation, sulfide => sulfur (M00985)

[Related pathways]
Glycolysis / Gluconeogenesis; Citrate cycle (TCA cycle); Pentose phosphate pathway; Pentose and glucuronate interconversions; Fructose and mannose metabolism; Galactose metabolism; Ascorbate and aldarate metabolism; Fatty acid biosynthesis; Fatty acid degradation; Ubiquinone and other terpenoid-quinone biosynthesis; Oxidative phosphorylation; Arginine biosynthesis; Purine metabolism; Pyrimidine metabolism; Alanine, aspartate and glutamate metabolism; Glycine, serine and threonine metabolism; Monobactam biosynthesis; Cysteine and methionine metabolism; Valine, leucine and isoleucine degradation; Valine, leucine and isoleucine biosynthesis; Lysine biosynthesis; Lysine degradation; Arginine and proline metabolism; Carbapenem biosynthesis; Histidine metabolism; Tyrosine metabolism; Phenylalanine metabolism; Benzoate degradation; Tryptophan metabolism; Phenylalanine, tyrosine and tryptophan biosynthesis; Novobiocin biosynthesis; beta-Alanine metabolism; Selenocompound metabolism; Cyanoamino acid metabolism; D-Amino acid metabolism; Glutathione metabolism; Starch and sucrose metabolism; Amino sugar and nucleotide sugar metabolism; Streptomycin biosynthesis; Polyketide sugar unit biosynthesis; Acarbose and validamycin biosynthesis; Lipopolysaccharide biosynthesis; O-Antigen nucleotide sugar biosynthesis; Exopolysaccharide biosynthesis; Peptidoglycan biosynthesis; Teichoic acid biosynthesis; Glycerolipid metabolism; Inositol phosphate metabolism; Glycerophospholipid metabolism; alpha-Linolenic acid metabolism; Pyruvate metabolism; Aminobenzoate degradation; Glyoxylate and dicarboxylate metabolism; Nitrotoluene degradation; Propanoate metabolism; Styrene degradation; Butanoate metabolism; C5-Branched dibasic acid metabolism; One carbon pool by folate; Methane metabolism; Carbon fixation by Calvin cycle; Other carbon fixation pathways; Thiamine metabolism; Riboflavin metabolism; Vitamin B6 metabolism; Nicotinate and nicotinamide metabolism; Pantothenate and CoA biosynthesis; Biotin metabolism; Lipoic acid metabolism; Folate biosynthesis; Atrazine degradation; Porphyrin metabolism; Terpenoid backbone biosynthesis; Carotenoid biosynthesis; Pinene, camphor and geraniol degradation; Nitrogen metabolism; Sulfur metabolism; Biosynthesis of various plant secondary metabolites; Biosynthesis of unsaturated fatty acids; Biosynthesis of vancomycin group antibiotics
